One subsystem of EMBL GEMs Megamonas hypermegale DSM 1672, a genome-scale metabolic model of Megamonas hypermegale DSM 1672: 13 reactions and 12 genes.
The model file names no subsystems; reactions are grouped by the subsystem or pathway that their identifiers have in BiGG, VMH, KEGG or MetaCyc, so a group may be only a fragment of its pathway.

1. Aspartate kinase, EC 2.7.2.4
   L-Aspartate + ATP ⇌ 4-Phospho-L-aspartate + ADP  (cytosol)
   Genes: CKV65_RS04280 [WP_027890726_1]

2. Aspartate-semialdehyde dehydrogenase, EC 1.2.1.11
   L-Aspartate 4-semialdehyde + NADP+ + Phosphate ⇌ 4-Phospho-L-aspartate + H+ + NADPH  (cytosol)
   Genes: CKV65_RS00675 [WP_027889929_1]

3. L-allo-threonine dehydrogenase, EC 1.1.1.381
   L-Allo-threonine + NADP+ ⇌ L-2-Amino-3-oxobutanoate + H+ + NADPH  (cytosol)

4. Homoserine dehydrogenase (NADPH), EC 1.1.1.3
   L-Homoserine + NADP+ ⇌ L-Aspartate 4-semialdehyde + H+ + NADPH  (cytosol)
   Genes: CKV65_RS05070 [WP_027890620_1]

5. Dihydrodipicolinate synthase
   L-Aspartate 4-semialdehyde + Pyruvate → 2,3-Dihydrodipicolinate + H+ + 2 H2O  (cytosol)
   Genes: dapA [WP_027889554_1]

6. Dihydrodipicolinate reductase (NADPH), EC 1.3.1.26
   2,3-Dihydrodipicolinate + H+ + NADPH → NADP+ + 2,3,4,5-Tetrahydrodipicolinate  (cytosol)
   Genes: dapB [WP_027889930_1]

7. Tetrahydrodipicolinate succinylase, EC 2.3.1.117
   H2O + Succinyl-CoA + 2,3,4,5-Tetrahydrodipicolinate → CoA + N-Succinyl-2-L-amino-6-oxoheptanedioate  (cytosol)
   Genes: CKV65_RS08815 [WP_027890529_1]

8. Homoserine kinase, EC 2.7.1.39
   ATP + L-Homoserine → ADP + H+ + O-Phospho-L-homoserine  (cytosol)
   Genes: thrB [WP_027890621_1]

9. Threonine synthase, EC 4.2.3.1
   H2O + O-Phospho-L-homoserine → Phosphate + L-Threonine  (cytosol)
   Genes: CKV65_RS08030 [WP_027890581_1] or thrC [WP_027890727_1]

10. Succinyl-diaminopimelate desuccinylase, EC 3.5.1.18
   H2O + N-Succinyl-LL-2,6-diaminoheptanedioate → LL-2,6-Diaminoheptanedioate + Succinate  (cytosol)

11. Diaminopimelate epimerase, EC 5.1.1.7
   LL-2,6-Diaminoheptanedioate ⇌ Meso-2,6-Diaminoheptanedioate  (cytosol)
   Genes: dapF [WP_027889281_1] or dapF [WP_027890880_1]

12. Diaminopimelate decarboxylase, EC 4.1.1.20
   Meso-2,6-Diaminoheptanedioate + H+ → CO2 + L-Lysine  (cytosol)
   Genes: CKV65_RS06080 [WP_027890367_1]

13. Lysine decarboxylase, EC 4.1.1.18
   H+ + L-Lysine → 1,5-Diaminopentane + CO2  (cytosol)
   Genes: CKV65_RS01220 [WP_027890502_1]

Genes: CKV65_RS00675, CKV65_RS04280, CKV65_RS06080, dapF, dapB, dapA, CKV65_RS05070, thrB, CKV65_RS01220, CKV65_RS08815, CKV65_RS08030, thrC

Subsystem: Threonine and Lysine Metabolism